Arginine and proline metabolism in Escherichia coli O55:H7 (strain CB9615 / EPEC)
Subsystem of Path2Models BMID000000141522, a genome-scale metabolic model of Escherichia coli O55:H7 (strain CB9615 / EPEC). It holds 59 reactions and 88 genes.
The model assigns no subsystems; reactions are grouped by the KEGG pathway of their KEGG reaction, so a group may be only a fragment of its pathway. Arrows are two-way because the pipeline did not curate directions.

reaction | equation | compartment | EC | gene rule | PMID
MNXR32767_i: L-Glutamate:ammonia ligase (ADP-forming) | H(+) + L-glutamine zwitterion + ADP + phosphate <=> NH4(+) + ATP + L-glutamate | intracellular | 6.3.1.2 | G2583_4670 or G2583_0598 or G2583_1889 or MetaCyc_GI1N_1641_MONOMER or MetaCyc_GI1N_4671_MONOMER | -
MNXR33333_i: L-Glutamate:NADP+ oxidoreductase (deaminating) | H2O + NADP(+) + L-glutamate <=> H(+) + NH4(+) + 2-oxoglutarate + NADPH | intracellular | 1.4.1.13, 1.4.1.2, 1.4.1.3, 1.4.1.4 | G2583_2207 or G2583_1163 or G2583_3938 or G2583_3939 or MetaCyc_GI1N_2206_MONOMER or MetaCyc_GI1N_3940_MONOMER or MetaCyc_GI1N_3941_MONOMER | -
MNXR30610_i: N2-Acetyl-L-ornithine:2-oxoglutarate aminotransferase | 2-oxoglutarate + N(2)-acetyl-L-ornithine zwitterion <=> 2-acetamido-5-oxopentanoate + L-glutamate | intracellular | 2.6.1.11 | G2583_4065 or MetaCyc_GI1N_3799_MONOMER or MetaCyc_GI1N_4067_MONOMER | -
MNXR571_i: N-acetyl-L-glutamate-5-semialdehyde:NADP+ 5-oxidoreductase (phosphrylating) | H(+) + N-acetyl-L-gamma-glutamyl phosphate(3-) + NADPH <=> 2-acetamido-5-oxopentanoate + NADP(+) + phosphate | intracellular | 1.2.1.38 | G2583_4770 or MetaCyc_GI1N_4771_MONOMER | -
MNXR32829_i: (S)-1-pyrroline-5-carboxylate:NADP+ oxidoreductase | 2 H2O + (S)-1-pyrroline-5-carboxylate + NADP(+) <=> H(+) + NADPH + L-glutamate | intracellular | 1.5.1.12 | G2583_1247 | -
MNXR32746_i: L-Glutamine amidohydrolase | H2O + L-glutamine zwitterion <=> NH4(+) + L-glutamate | intracellular | 1.4.1.13, 1.4.7.1, 3.5.1.2, 3.5.1.38, 4.3.3.6, 6.3.5.4, 6.3.5.5 | G2583_0598 or G2583_1889 or G2583_4670 or MetaCyc_GI1N_32_MONOMER or MetaCyc_GI1N_33_MONOMER or MetaCyc_GI1N_598_MONOMER or MetaCyc_GI1N_832_MONOMER or MetaCyc_GI1N_1888_MONOMER or MetaCyc_GI1N_3940_MONOMER or MetaCyc_GI1N_3941_MONOMER | -
MNXR32068_i: (S)-1-pyrroline-5-carboxylate:NAD+ oxidoreductase | 2 H2O + (S)-1-pyrroline-5-carboxylate + NAD(+) <=> H(+) + NADH(2-) + L-glutamate | intracellular | 1.5.1.-, 1.5.1.12 | G2583_1247 or MetaCyc_GI1N_1245_MONOMER | -
MNXR30582_i: acetyl-CoA:L-glutamate N-acetyltransferase | H(+) + CoA + N-acetyl-L-glutamate(2-) <=> acetyl-CoA(4-) + L-glutamate | intracellular | 2.1.4.1, 2.3.1.1 | G2583_3472 or MetaCyc_GI1N_3475_MONOMER | -
MNXR4515_i: acetyl-CoA:putrescine N-acetyltransferase | H(+) + N-acetylputrescinium + CoA <=> putrescine + acetyl-CoA(4-) | intracellular | 2.3.1.57 | G2583_1978 or MetaCyc_GI1N_1977_MONOMER | -
MNXR4892_i: S-adenosylmethioninamine:putrescine 3-aminopropyltransferase | H(+) + spermidine(3+) + 5'-S-methyl-5'-thioadenosine <=> putrescine + S-adenosylmethioninaminium | intracellular | 2.5.1.16 | G2583_0125 or MetaCyc_GI1N_124_MONOMER | -
MNXR484_i: S-adenosyl-L-methionine carboxy-lyase [(5-deoxy-5-adenosyl)(3-aminopropyl)methylsulfonium-forming] | H(+) + S-adenosyl-L-methionine <=> CO(2) + S-adenosylmethioninaminium | intracellular | 4.1.1.50 | G2583_0124 or MetaCyc_GI1N_123_MONOMER | -
MNXR4895_i: S-adenosylmethioninamine:spermidine 3-aminopropyltransferase | H(+) + 5'-S-methyl-5'-thioadenosine + spermine(4+) <=> spermidine(3+) + S-adenosylmethioninaminium | intracellular | 2.5.1.16, 2.5.1.22 | G2583_0125 | -
MNXR1064_i: ATP:carbamate phosphotransferase | 2 H(+) + carbamoyl phosphate(2-) + ADP <=> CO(2) + NH4(+) + ATP | intracellular | 2.7.2.2 | G2583_0428 or G2583_0641 or G2583_3528 or MetaCyc_GI1N_428_MONOMER or MetaCyc_GI1N_640_MONOMER | -
MNXR778_i: L-arginine carboxy-lyase (agmatine-forming) | H(+) + L-argininium(1+) <=> CO(2) + agmatinium(2+) | intracellular | 4.1.1.19 | G2583_3597 or G2583_4943 or MetaCyc_GI1N_3600_MONOMER or MetaCyc_GI1N_4944_MONOMER | -
MNXR558_i: Agmatine amidinohydrolase | H2O + agmatinium(2+) <=> urea + putrescine | intracellular | 3.5.3.11 | G2583_3595 or MetaCyc_GI1N_3598_MONOMER | -
MNXR3986_i: L-ornithine carboxy-lyase (putrescine-forming) | H(+) + L-ornithinium(1+) <=> putrescine + CO(2) | intracellular | 4.1.1.17 | G2583_0851 or G2583_3624 or MetaCyc_GI1N_848_MONOMER or MetaCyc_GI1N_3627_MONOMER | -
MNXR4763_i: N2-succinyl-L-arginine iminohydrolase (decarboxylating) | 2 H(+) + N(2)-(3-carboxylatopropionyl)-L-arginine(1-) + 2 H2O <=> N(2)-succinyl-L-ornithinate(1-) + CO(2) + 2 NH4(+) | intracellular | 2.6.1.69, 3.5.3.23 | G2583_2191 or MetaCyc_GI1N_2190_MONOMER | -
MNXR6370_i: Carbon-dioxide:ammonia ligase (ADP-forming,carbamate-phosphorylating) | 3 H(+) + carbamoyl phosphate(2-) + 2 ADP + phosphate <=> CO(2) + NH4(+) + H2O + 2 ATP | intracellular | 6.3.4.16 | G2583_0428 or G2583_0641 or G2583_3528 or MetaCyc_GI1N_32_MONOMER | -
MNXR2613_i: R07415 | gamma-L-glutamylputrescinium(1+) + H2O + dioxygen <=> gamma-glutamyl-gamma-aminobutyraldehyde + NH4(+) + hydrogen peroxide | intracellular | 1.4.3.- | G2583_1648 | -
MNXR17281_i: R07417 | H(+) + H(+) + NADH(2-) + 4-(L-gamma-glutamylamino)butanoate <=> gamma-glutamyl-gamma-aminobutyraldehyde + H2O + NAD(+) | intracellular | 1.2.1.- | G2583_1647 | -
MNXR2598_i: R07418 | 2 H(+) + 4-(L-gamma-glutamylamino)butanoate + NADPH <=> gamma-glutamyl-gamma-aminobutyraldehyde + H2O + NADP(+) | intracellular | 1.2.1.- | G2583_1647 or MetaCyc_GI1N_1644_MONOMER | -
MNXR55820_i: L-Proline:NADP+ 5-oxidoreductase | 2 H(+) + (S)-1-pyrroline-5-carboxylate + NADPH <=> L-proline + NADP(+) | intracellular | 1.5.1.2 | G2583_0494 or G2583_1247 or MetaCyc_GI1N_494_MONOMER | -
MNXR3012_i: trans-4-Hydroxy-L-proline:NADP+ 5-oxidoreductase | H(+) + H(+) + NADPH + 1-pyrroline-3-hydroxy-5-carboxylate <=> NADP(+) + trans-4-hydroxy-L-proline zwitterion | intracellular | 1.5.1.12, 1.5.1.2 | G2583_0494 | -
MNXR3011_i: trans-4-Hydroxy-L-proline:NAD+ 5-oxidoreductase | H(+) + H(+) + NADH(2-) + 1-pyrroline-3-hydroxy-5-carboxylate <=> NAD(+) + trans-4-hydroxy-L-proline zwitterion | intracellular | 1.5.1.12, 1.5.1.2 | G2583_0494 | -
MNXR59472_i: trans-4-Hydroxy-L-proline:(acceptor) oxidoreductase | H(+) + FADH2 + 1-pyrroline-3-hydroxy-5-carboxylate <=> trans-4-hydroxy-L-proline zwitterion + FAD | intracellular | 1.5.-.-, 1.5.1.12, 1.5.99.8 | G2583_0494 | -
MNXR4062_i: L-Proline:NAD+ 5-oxidoreductase | H(+) + H(+) + NADH(2-) + (S)-1-pyrroline-5-carboxylate <=> L-proline + NAD(+) | intracellular | 1.5.1.2, 1.5.99.8 | G2583_0494 or G2583_1247 | -
MNXR26532_i: L-1-Pyrroline-3-hydroxy-5-carboxylate:NAD+ oxidoreductase | 2 H2O + NAD(+) + 1-pyrroline-3-hydroxy-5-carboxylate <=> H(+) + NADH(2-) + 4-hydroxy-L-glutamate(1-) | intracellular | 1.5.1.-, 1.5.1.12 | G2583_1247 | -
MNXR26535_i: L-1-Pyrroline-3-hydroxy-5-carboxylate:NADP+ oxidoreductase | 2 H2O + NADP(+) + 1-pyrroline-3-hydroxy-5-carboxylate <=> H(+) + 4-hydroxy-L-glutamate(1-) + NADPH | intracellular | 1.5.1.12 | G2583_1247 | -
MNXR54919_i: L-erythro-4-Hydroxyglutamate:NAD+ oxidoreductase | H2O + L-4-hydroxyglutamate semialdehyde + NAD(+) <=> 2 H(+) + NADH(2-) + 4-hydroxy-L-glutamate(1-) | intracellular | 1.5.1.12, 1.5.99.8 | G2583_1247 | -
MNXR59766_i: L-erythro-4-hydroxyglutamate:2-oxoglutarate aminotransferase | 2-oxoglutarate + 4-hydroxy-L-glutamate(1-) <=> L-glutamate + D-4-hydroxy-2-oxoglutarate | intracellular | 2.6.1.1, 2.6.1.23 | G2583_1163 | -
MNXR56317_i: D-4-Hydroxy-2-oxoglutarate glyoxylate-lyase | pyruvate + glyoxylate <=> D-4-hydroxy-2-oxoglutarate | intracellular | 4.1.1.3, 4.1.2.14, 4.1.3.16 | G2583_2302 | -
MNXR59767_i: D-Aspartate:2-oxoglutarate aminotransferase | 4-hydroxy-L-glutamate(1-) + oxaloacetate <=> D-4-hydroxy-2-oxoglutarate + D-aspartate(1-) | intracellular | 2.6.1.21 | G2583_1163 | -
MNXR32423_i: N2-succinyl-L-ornithine:2-oxoglutarate 5-aminotransferase | N(2)-succinyl-L-ornithinate(1-) + 2-oxoglutarate <=> N-succinyl-L-glutamic 5-semialdehyde(2-) + L-glutamate | intracellular | 2.6.1.81 | G2583_2194 or MetaCyc_GI1N_2193_MONOMER | -
MNXR32394_i: N-succinyl-L-glutamate amidohydrolase | succinate(2-) + L-glutamate <=> N-(3-carboxylatopropanoyl)-L-glutamate(3-) + H2O | intracellular | 3.5.1.96 | G2583_2190 or MetaCyc_GI1N_2189_MONOMER | -
MNXR4831_i: N-succinyl-L-glutamate 5-semialdehyde:NAD+ oxidoreductase | 2 H(+) + NADH(2-) + N-(3-carboxylatopropanoyl)-L-glutamate(3-) <=> N-succinyl-L-glutamic 5-semialdehyde(2-) + H2O + NAD(+) | intracellular | 1.2.1.71 | G2583_2192 or MetaCyc_GI1N_1776_MONOMER or MetaCyc_GI1N_2191_MONOMER or MetaCyc_GI1N_4325_MONOMER | -
MNXR32297_i: L-Glutamate 5-semialdehyde:NAD+ oxidoreductase | H2O + L-glutamic 5-semialdehyde zwitterion + NAD(+) <=> 2 H(+) + NADH(2-) + L-glutamate | intracellular | 1.5.1.12 | G2583_1247 | -
MNXR32778_i: ATP:L-glutamate 5-phosphotransferase | ATP + L-glutamate <=> L-gamma-glutamyl phosphate(2-) + ADP | intracellular | 2.7.2.11 | G2583_0278 or MetaCyc_GI1N_277_MONOMER | -
MNXR2454_i: L-glutamate-5-semialdehyde:NADP+ 5-oxidoreductase (phosphorylating) | H(+) + L-gamma-glutamyl phosphate(2-) + NADPH <=> L-glutamic 5-semialdehyde zwitterion + NADP(+) + phosphate | intracellular | 1.2.1.41 | G2583_0279 or MetaCyc_GI1N_278_MONOMER | -
MNXR32762_i: L-Ornithine:2-oxo-acid aminotransferase | L-ornithinium(1+) + 2-oxoglutarate <=> L-glutamic 5-semialdehyde zwitterion + L-glutamate | intracellular | 2.6.1.13 | - | -
MNXR2453_i: R03314 | H(+) + H2O + (S)-1-pyrroline-5-carboxylate <=> L-glutamic 5-semialdehyde zwitterion | intracellular | - | - | -
MNXR33952_i: glutamate putrescine ligase | H(+) + gamma-L-glutamylputrescinium(1+) + ADP + phosphate <=> putrescine + ATP + L-glutamate | intracellular | 6.3.1.11 | G2583_1644 | -
MNXR31549_i: 4-(Glutamylamino)butanoate amidohydrolase | 4-(L-gamma-glutamylamino)butanoate + H2O <=> 4-aminobutanoate + L-glutamate | intracellular | 3.5.1.94 | G2583_1645 or MetaCyc_GI1N_1642_MONOMER | -
MNXR337_i: 4-aminobutanal:NAD+ 1-oxidoreductase | H2O + 4-ammoniobutanal + NAD(+) <=> 2 H(+) + NADH(2-) + 4-aminobutanoate | intracellular | 1.2.1.-, 1.2.1.19, 1.2.1.3 | G2583_1805 or MetaCyc_GI1N_1804_MONOMER | -
MNXR32818_i: L-glutamate:NAD+ oxidoreductase (deaminating) | H2O + NAD(+) + L-glutamate <=> H(+) + NADH(2-) + NH4(+) + 2-oxoglutarate | intracellular | 1.4.1.2, 1.4.1.3, 1.4.1.4 | G2583_2207 or G2583_1163 or G2583_3938 or G2583_3939 | -
MNXR32288_i: putrescine:2-oxoglutarate aminotransferase | putrescine + 2-oxoglutarate <=> 4-ammoniobutanal + L-glutamate | intracellular | 2.6.1.29, 2.6.1.82 | G2583_3797 or MetaCyc_GI1N_3799_MONOMER | -
MNXR33559_i: N2-Acetyl-L-ornithine:L-glutamate N-acetyltransferase | L-ornithinium(1+) + N-acetyl-L-glutamate(2-) <=> N(2)-acetyl-L-ornithine zwitterion + L-glutamate | intracellular | 2.3.1.35 | G2583_4769 | -
MNXR437_i: N2-Acetyl-L-ornithine amidohydrolase | H2O + N(2)-acetyl-L-ornithine zwitterion <=> L-ornithinium(1+) + acetate | intracellular | 3.5.1.14, 3.5.1.16 | G2583_4769 or MetaCyc_GI1N_4770_MONOMER | -
MNXR3940_i: Carbamoyl-phosphate:L-ornithine carbamoyltransferase | H(+) + L-citrulline zwitterion + phosphate <=> L-ornithinium(1+) + carbamoyl phosphate(2-) | intracellular | 2.1.3.3 | G2583_5084 or MetaCyc_GI1N_5083_MONOMER | -
MNXR780_i: L-Arginine amidinohydrolase | H2O + L-argininium(1+) <=> L-ornithinium(1+) + urea | intracellular | 3.5.3.1 | - | -
MNXR8886_i: N-acetyl-L-citrulline amidohydrolase | H2O + N-acetyl-L-citrullinate <=> L-citrulline zwitterion + acetate | intracellular | 3.5.1.16, 3.5.1.- | G2583_4769 or MetaCyc_GI1N_4770_MONOMER | -
MNXR6538_i: N-Acetylputrescine acetylhydrolase | putrescine + acetate <=> N-acetylputrescinium + H2O | intracellular | 3.5.1.62 | G2583_1978 | -
MNXR783_i: L-Citrulline:L-aspartate ligase (AMP-forming) | H(+) + diphosphate(3-) + AMP + (N(omega)-L-arginino)succinate(1-) <=> L-citrulline zwitterion + ATP + L-aspartate(1-) | intracellular | 6.3.4.5 | G2583_3897 or MetaCyc_GI1N_3899_MONOMER | -
MNXR3689_i: N4-Acetylaminobutanal:NAD+ oxidoreductase | 2 H(+) + NADH(2-) + 4-acetamidobutanoate <=> 4-acetamidobutanal + H2O + NAD(+) | intracellular | 1.2.1.3 | MetaCyc_GI1N_1776_MONOMER or MetaCyc_GI1N_1889_MONOMER or MetaCyc_GI1N_4325_MONOMER | -
MNXR5481_i: Creatinine iminohydrolase | H(+) + creatinine + H2O <=> NH4(+) + N-methylhydantoin | intracellular | 3.5.4.1, 3.5.4.21 | G2583_0448 | -
MNXR55041_i: 4-Guanidinobutanamide amidohydrolase | H2O + 4-guanidiniumylbutanamide(1+) <=> 4-guanidinobutanoic acid zwitterion + NH4(+) | intracellular | 3.5.1.4 | MetaCyc_GI1N_3474_MONOMER or MetaCyc_GI1N_3766_MONOMER | -
MNXR56693_i: L-proline:(acceptor) oxidoreductase | H(+) + AH2 + (S)-1-pyrroline-5-carboxylate <=> L-proline + an oxidized electron acceptor | intracellular | 1.5.99.8 | G2583_1247 or G2583_0494 | -
MNXR382_i: ATP:N-acetyl-L-glutamate 5-phosphotransferase | ATP + N-acetyl-L-glutamate(2-) <=> N-acetyl-L-gamma-glutamyl phosphate(3-) + ADP | intracellular | 2.7.2.8 | G2583_4771 or MetaCyc_GI1N_4772_MONOMER | -
MNXR879_i: succinyl-CoA:L-arginine N2-succinyltransferase | H(+) + CoA + N(2)-(3-carboxylatopropionyl)-L-arginine(1-) <=> L-argininium(1+) + succinyl-CoA(5-) | intracellular | 2.3.1.109 | G2583_2193 | -
MNXR782_i: 2-(Nomega-L-arginino)succinate arginine-lyase (fumarate-forming) | L-argininium(1+) + fumarate(2-) <=> (N(omega)-L-arginino)succinate(1-) | intracellular | 4.3.2.1 | G2583_4772 or MetaCyc_GI1N_4773_MONOMER | -